AGORA2 Pseudomonas fluorescens A506: Glutathione metabolism
Organism: Pseudomonas fluorescens A506
8 reactions and 9 genes.
Reactions are grouped by the subsystem they have in other AGORA2 strains.

1. (5-Glutamyl)-peptide:amino-acid 5-glutamyltransferase, EC 2.3.2.2
   L-3-Cyanoalanine + L-glutamate + proton <=> gamma-Glutamyl-beta-cyanoalanine + Water  (cytoplasm)
   Genes: PFLA506_RS03440

2. (5-Glutamyl)-peptide:amino-acid 5-glutamyltransferase, EC 2.3.2.2
   L-3-Cyanoalanine + L-glutamate + 2 proton => gamma-Glutamyl-3-aminopropiononitrile + Carbon dioxide + Water  (cytoplasm)
   Genes: PFLA506_RS03440

3. Alanyl Aminopeptidase (Cys-Gly), EC 3.4.11.1, 3.4.11.2, 3.4.11.23, 3.4.13.-, 3.4.13.18
   L-cysteinylglycine + Water => L-cysteine + Glycine  (cytoplasm)
   Genes: PFLA506_RS06105 or PFLA506_RS14660 or PFLA506_RS05165 or PFLA506_RS12335

4. Gamma-Glutamylcysteine Synthetase, EC 6.3.2.2
   ATP + L-cysteine + L-glutamate => ADP + gamma-L-Glutamyl-L-cysteine + proton + hydrogenphosphate  (cytoplasm)
   Genes: PFLA506_RS01265

5. Glutathione Synthetase, EC 6.3.2.3
   ATP + gamma-L-Glutamyl-L-cysteine + Glycine => ADP + Reduced glutathione + proton + hydrogenphosphate  (cytoplasm)
   Genes: PFLA506_RS24975

6. Glutathione Peroxidase, EC 1.11.1.9
   2 Reduced glutathione + Hydrogen peroxide => Oxidized glutathione + 2 Water  (cytoplasm)
   Genes: PFLA506_RS18705

7. glutathione disulfide reductase, EC 1.8.1.7
   2 Reduced glutathione + Nicotinamide adenine dinucleotide phosphate <=> Oxidized glutathione + proton + Nicotinamide adenine dinucleotide phosphate - reduced  (cytoplasm)
   Genes: PFLA506_RS13565

8. Gamma-glutamyltransferase, EC 2.3.2.2
   L-cysteinylglycine + L-glutamate => Reduced glutathione + Water  (cytoplasm)
   Genes: PFLA506_RS03440